EMBL GEMs Lactobacillus florum DSM 22689 JCM 16035: Anaplerotic Reactions
Organism: Lactobacillus florum DSM 22689 JCM 16035
4 reactions and 4 genes.
The model file names no subsystems; reactions are grouped by the subsystem or pathway that their identifiers have in BiGG, VMH, KEGG or MetaCyc, so a group may be only a fragment of its pathway.

1. Malic enzyme (NAD), EC 1.1.1.39
   L-Malate + NAD+ => CO2 + NADH + Pyruvate  (cytosol)
   Genes: WP_054690524.1 or WP_054690764.1

2. Malic enzyme (NADP), EC 1.1.1.40
   L-Malate + NADP+ => CO2 + NADPH + Pyruvate  (cytosol)
   Genes: WP_054690524.1

3. Inorganic diphosphatase, EC 3.6.1.1
   H2O + Diphosphate => H+ + 2 Phosphate  (cytosol)
   Genes: WP_009166285.1 or WP_054690913.1

4. Inorganic triphosphatase, EC 3.6.1.25
   H2O + Inorganic triphosphate => H+ + Phosphate + Diphosphate  (cytosol)
   Genes: WP_054690913.1

Genes: WP_054690524.1, WP_054690764.1, WP_009166285.1, WP_054690913.1